One subsystem of Thermoanaerobacter_sp._X514_SEED_model (yw595/SEED), a genome-scale metabolic model of Thermoanaerobacter sp. X514: 10 reactions and 8 genes.

1. 1-Deoxy-D-xylulose-5-phosphate pyruvate-lyase (carboxylating), EC 2.2.1.7
   Pyruvate + H+ + Glyceraldehyde3-phosphate -> CO2 + 1-deoxy-D-xylulose5-phosphate  (cytosol)
   Genes: peg.1503

2. 1-Deoxy-D-xylulose-5-phosphate isomeroreductase, EC 1.1.1.267
   NADP + 2-C-methyl-D-erythritol4-phosphate <-> NADPH + H+ + 1-deoxy-D-xylulose5-phosphate  (cytosol)
   Genes: peg.1616

3. isopentenyl-diphosphate:NAD(P)+ oxidoreductase, EC 1.17.1.2
   NADPH + H+ + 1-Hydroxy-2-methyl-2-butenyl 4-diphosphate -> H2O + NADP + Isopentenyldiphosphate  (cytosol)
   Genes: peg.1568

4. Isopentenyl-diphosphate delta3-delta2-isomerase, EC 5.3.3.2
   Isopentenyldiphosphate <-> DMAPP  (cytosol)
   Genes: peg.1404

5. di-trans,poly-cis-Decaprenyl-diphosphate:isopentenyl-diphosphate, EC 2.5.1.31
   7 Isopentenyldiphosphate + trans,trans,cis-Geranylgeranyl diphosphate -> 7 PPi + Bactoprenyl diphosphate  (cytosol)
   Genes: peg.1618

6. Farnesyl diphosphate:Isopentenyl diphosphate farnesyl transferase, EC 2.5.1.-
   Isopentenyldiphosphate + Farnesyldiphosphate -> PPi + trans,trans,cis-Geranylgeranyl diphosphate  (cytosol)
   Genes: peg.1618

7. dimethyallyl diphosphate:NADP+ oxidoreductase, EC 1.17.1.2
   NADPH + H+ + 1-Hydroxy-2-methyl-2-butenyl 4-diphosphate -> H2O + NADP + DMAPP  (cytosol)
   Genes: peg.1568

8. CTP: 2-C-Methyl-D-erythritol 4-phosphate cytidylyltransferase, EC 2.7.7.60
   CTP + 2-C-methyl-D-erythritol4-phosphate <-> PPi + 4--cytidine5-diphospho-2-C-methyl-D-erythritol  (cytosol)
   Genes: peg.818

9. ATP: 4-(Cytidine 5'-diphospho)-2-C-methyl-D-erythritol, EC 2.7.1.148
   ATP + 4--cytidine5-diphospho-2-C-methyl-D-erythritol <-> ADP + 2-phospho-4--cytidine5-diphospho-2-C-methyl-D-erythritol  (cytosol)
   Genes: peg.583

10. 2-Phospho-4-(cytidine 5'-diphospho)-2-C-methyl-D-erythritol, EC 4.6.1.12
   2-phospho-4--cytidine5-diphospho-2-C-methyl-D-erythritol <-> CMP + 2-C-methyl-D-erythritol2-4-cyclodiphosphate  (cytosol)
   Genes: peg.820

Genes: peg.820, peg.583, peg.1404, peg.1618, peg.1503, peg.1568, peg.1616, peg.818

Subsystem: Mevalonate Branch of Isoprenoid Biosynthesis